Reactions with no subsystem in Firmicutes bacterium CAG:145 (part 1 of 2)
Subsystem of 1263005.0 (lanl/friendlyNets), a genome-scale metabolic model of Firmicutes bacterium CAG:145. It holds 197 reactions and 148 genes.

reaction | equation | compartment | EC | gene rule | PMID
FACOAL160(ISO) | fa6 + ATP + CoA -> AMP + fa6coa + PPi | cytosol | 6.2.1.3 | CDB02249.1 or CDB02984.1 or CDB03051.1 | -
DNA replication | -> DNA replication | cytosol | - | (CDB02577.1 and CDB03032.1 and (CDB02947.1 or CDB02795.1) and CDB02241.1 and CDB02007.1 and CDB03029.1 and CDB03240.1 and CDB02561.1 and CDB03028.1 and CDB02006.1 and CDB03031.1 and CDB02916.1 and CDB02292.1) or CDB02339.1 or CDB02714.1 | -
biomass | 0.00719528 Siroheme + 0.00719528 Mn2+ + 0.0544956 L-Tryptophan + 0.0251172 Phosphatidylglycerol dioctadecanoyl + 0.00719528 Sulfate + 0.00309563 Stearoyllipoteichoic acid (n=24), linked, glucose substituted + 0.0251172 phosphatidylethanolamine dioctadecanoyl + 0.00719528 Heme + 0.0251172 Stearoylcardiolipin (B. subtilis) + 0.00309563 tcam + 0.00719528 Ca2+ + 0.00719528 Zn2+ + 0.0116907 dGTP + 0.00719528 S-Adenosyl-L-methionine + 0.409331 Glycine + 0.176189 L-Phenylalanine + RNA transcription + Protein biosynthesis + 0.161028 L-Proline + 0.00719528 Calomide + 0.00719528 Tetrahydrofolate + 0.00719528 FAD + 0.0151845 TTP + 0.0424026 GTP + 0.00309563 glycerol teichoic acid (n=45), linked, unsubstituted + 0.11104 L-Tyrosine + 0.186842 L-Threonine + 0.00309563 Stearoyllipoteichoic acid (n=24), linked, unsubstituted + 0.267561 L-Alanine + 0.0261242 CTP + 0.261005 L-Glutamine + 41.2914 ATP + 0.00719528 NADP + 0.056954 L-Cysteine + 0.00719528 Fe2+ + 0.00719528 BIOT + 0.193398 L-Arginine + 0.00719528 Putrescine + 0.34746 L-Leucine + 0.00719528 UDP-N-acetylglucosamine + 0.00719528 CoA + 0.00719528 ACP + 0.00719528 Spermidine + 0.00309563 Stearoyllipoteichoic acid (n=24), linked, N-acetyl-D-glucosamine + 0.148326 L-Aspartate + 0.00719528 TPP + 0.00309563 glycerol teichoic acid (n=45), linked, D-ala substituted + 0.00719528 Mg + 0.00309563 Bactoprenyl diphosphate + 0.00719528 NAD + DNA replication + 0.261005 L-Glutamate + 0.00309563 Peptidoglycan polymer (n subunits) + 0.0151845 dATP + 0.00719528 FMN + 0.00719528 K+ + 0.216753 L-Serine + 0.00719528 GSH + 0.00719528 Menaquinone 8 + 0.307716 L-Valine + 0.148326 L-Asparagine + 41.257 H+ + 0.00309563 Stearoyllipoteichoic acid (n=24), linked, D-alanine substituted + 0.0819482 L-Histidine + 0.113498 L-Methionine + 0.00719528 Cl- + 0.0116907 dCTP + 0.00719528 Riboflavin + 0.270429 L-Isoleucine + 0.0282247 UTP + 0.00719528 5-Methyltetrahydrofolate + 0.00719528 fe3 + 0.323695 L-Lysine + 0.00719528 10-Formyltetrahydrofolate + 0.00309563 glycerol teichoic acid (n=45), linked, glucose substituted + 0.00719528 Ubiquinone-8 + 0.00719528 Co2+ + 0.00719528 Cu2+ + 0.00719528 Pyridoxal phosphate + 0.00719528 2-Demethylmenaquinone 8 -> 0.00719528 Cobinamide + 0.00719528 apo-ACP + Biomass + 41.2498 Phosphate + 0.00719528 Dimethylbenzimidazole + 41.257 ADP + 0.0123825 Peptidoglycan polymer (n-1 subunits) + 45.354 H2O + 0.184897 PPi | cytosol | - | - | -
Teichoic acid (glucose substituted) export | Prenol-45n teichoic acid-glucose substituted + Peptidoglycan polymer (n-1 subunits) <-> glycerol teichoic acid (n=45), linked, glucose substituted + H+ + Undecaprenylphosphate | cytosol | 3.6.3.40 | CDB02380.1 and CDB02379.1 | -
Teichoic acid (unsubstituted) export | Prenol-45n teichoic acid + Peptidoglycan polymer (n-1 subunits) <-> glycerol teichoic acid (n=45), linked, unsubstituted + H+ + Undecaprenylphosphate | cytosol | 3.6.3.40 | CDB02380.1 and CDB02379.1 | -
Teichoic acid (D-alanine substituted) export | Prenol-45n teichoic acid-alanine substituted + Peptidoglycan polymer (n-1 subunits) <-> glycerol teichoic acid (n=45), linked, D-ala substituted + H+ + Undecaprenylphosphate | cytosol | 3.6.3.40 | CDB02380.1 and CDB02379.1 | -
Peptidoglycan subunit synthesis | Undecaprenyl-diphospho-N-acetylmuramoyl--N-acetylglucosamine-L-ala-D-glu-meso-2-6-diaminopimeloyl-D-ala-D-ala + Peptidoglycan polymer (n-1 subunits) <-> Bactoprenyl diphosphate + Peptidoglycan polymer (n subunits) | cytosol | - | CDB01931.1 or CDB02552.1 | -
aminopeptidase | H2O + gly-asp-L <-> Glycine + L-Aspartate | cytosol | 3.4.13.18 | CDB02270.1 or CDB02491.1 | -
Gly-Phe aminopeptidase | Gly-Phe + H2O <-> L-Phenylalanine + Glycine | cytosol | 3.4.11.2 | CDB02270.1 or CDB02491.1 | -
aminopeptidase | H2O + L-alanylglycine <-> L-Alanine + Glycine | cytosol | 3.4.13.18 | CDB02270.1 or CDB02491.1 | -
Gly-Try aminopeptidase | Gly-Tyr + H2O <-> L-Tyrosine + Glycine | cytosol | 3.4.11.2 | CDB02270.1 or CDB02491.1 | -
aminopeptidase | Gly-Gln + H2O <-> Glycine + L-Glutamine | cytosol | 3.4.13.18 | CDB02270.1 or CDB02491.1 | -
Gly-Cys aminopeptidase | Gly-Cys + H2O <-> Glycine + L-Cysteine | cytosol | 3.4.11.2 | CDB02270.1 or CDB02491.1 | -
methionyl aminopeptidase | gly-glu-L + H2O <-> L-Glutamate + Glycine | cytosol | - | CDB02270.1 or CDB02491.1 | -
10-Formyltetrahydrofolate:L-glutamate ligase (ADP-forming) | L-Glutamate + 10-Formyltetrahydrofolate + ATP -> 10-Formyl-THF-L-glutamate + ADP + Phosphate + H+ | cytosol | 6.3.2.12, 6.3.2.17 | CDB02950.1 and CDB02950.1 | -
methionyl aminopeptidase | H2O + ala-L-glu-L <-> L-Glutamate + L-Alanine | cytosol | - | CDB02270.1 or CDB02491.1 | -
methionyl aminopeptidase | H2O + ala-L-Thr-L <-> L-Threonine + L-Alanine | cytosol | - | CDB02270.1 or CDB02491.1 | -
aminopeptidase | Ala-Gln + H2O <-> L-Alanine + L-Glutamine | cytosol | 3.4.13.18 | CDB02270.1 or CDB02491.1 | -
aminopeptidase | H2O + ala-L-asp-L <-> L-Alanine + L-Aspartate | cytosol | 3.4.13.18 | CDB02270.1 or CDB02491.1 | -
aminopeptidase | Ala-His + H2O <-> L-Alanine + L-Histidine | cytosol | 3.4.13.18 | CDB02270.1 or CDB02491.1 | -
methionyl aminopeptidase | met-L-ala-L + H2O + H+ <-> L-Alanine + L-Methionine | cytosol | - | CDB02270.1 or CDB02491.1 | -
aminopeptidase | H2O + Gly-Met <-> Glycine + L-Methionine | cytosol | 3.4.13.18 | CDB02270.1 or CDB02491.1 | -
Gly-Leu aminopeptidase | Gly-Leu + H2O <-> Glycine + L-Leucine | cytosol | 3.4.11.2 | CDB02270.1 or CDB02491.1 | -
methionyl aminopeptidase | H2O + gly-asn-L <-> Glycine + L-Asparagine | cytosol | - | CDB02270.1 or CDB02491.1 | -
Lysophospholipase L1 (2-acylglycerophosphoethanolamine, n-C16:1) (periplasm) | 1-Acyl-sn-glycero-3-phosphoethanolamine hexadec-9-enoyl + H2O <-> Glycerophosphoethanolamine + hexadecenoate + H+ | cytosol | 3.1.1.5 | CDB03000.1 | -
Lysophospholipase L2 (2-acylglycerophosphoethanolamine, n-C12:0) | 2-Acyl-sn-glycero-3-phosphoethanolamine dodecanoyl + H2O <-> H+ + Glycerophosphoethanolamine + ddca | cytosol | 3.1.1.5 | CDB03000.1 | -
Lysophospholipase L1 (2-acylglycerophosphoethanolamine, n-C18:1) (periplasm) | L-2-Lysophosphatidylethanolamine + H2O <-> H+ + Glycerophosphoethanolamine + octadecenoate | cytosol | 3.1.1.5 | CDB03000.1 | -
Lysophospholipase L2 (2-acylglycerophosphoethanolamine, n-C16:0) | 2-Acyl-sn-glycero-3-phosphoethanolamine (n-C16:0) + H2O <-> Palmitate + H+ + Glycerophosphoethanolamine | cytosol | 3.1.1.5 | CDB03000.1 | -
Lysophospholipase L1 (2-acylglycerophosphotidate, n-C16:0) (periplasm) | 1-hexadecanoyl-sn-glycerol 3-phosphate + H2O <-> 2 H+ + Glycerol-3-phosphate + Palmitate | cytosol | 3.1.1.5 | CDB03000.1 | -
isopentadecanoyl-CDPdiacylglycerol:sn-glycerol-3-phosphate 3-phosphatidyltransferase | Glycerol-3-phosphate + CDP-1,2-diisopentadecanoylglycerol <-> Diisopentadecanoylphosphatidylglycerophosphate + CMP | cytosol | 2.7.8.5 | CDB02396.1 | -
Lysophospholipase L2 (2-acylglycerophosphotidate, n-C12:0) | 2-dodecanoyl-sn-glycerol 3-phosphate + H2O <-> ddca + 2 H+ + Glycerol-3-phosphate | cytosol | 3.1.1.5 | CDB03000.1 | -
Lysophospholipase L1 (2-acylglycerophosphotidate, n-C12:0) (periplasm) | 1-dodecanoyl-sn-glycerol 3-phosphate + H2O <-> H+ + Glycerol-3-phosphate + ddca | cytosol | 3.1.1.5 | CDB03000.1 | -
Lysophospholipase L2 (2-acylglycerophosphotidate, n-C18:1) | 2-octadec-11-enoyl-sn-glycerol 3-phosphate + H2O <-> octadecenoate + 2 H+ + Glycerol-3-phosphate | cytosol | 3.1.1.5 | CDB03000.1 | -
Lysophospholipase L1 (2-acylglycerophosphotidate, n-C18:1) (periplasm) | 1-octadec-11-enoyl-sn-glycerol 3-phosphate + H2O <-> 2 H+ + Glycerol-3-phosphate + octadecenoate | cytosol | 3.1.1.5 | CDB03000.1 | -
anteisopentadecanoyl-CDPdiacylglycerol:sn-glycerol-3-phosphate 3-phosphatidyltransferase | CDP-1,2-dianteisopentadecanoylglycerol + Glycerol-3-phosphate <-> Dianteisopentadecanoylphosphatidylglycerophosphate + CMP | cytosol | 2.7.8.5 | CDB02396.1 | -
Phosphatidylglycerol synthase (n-C16:0) | CDP-1,2-dihexadecanoylglycerol + Glycerol-3-phosphate <-> Phosphatidylglycerophosphate dihexadecanoyl + CMP | cytosol | 2.7.8.5 | CDB02396.1 | -
Phosphatidylglycerol synthase (n-C18:1) | CDP-1,2-dioctadec-11-enoylglycerol + Glycerol-3-phosphate <-> Phosphatidylglycerophosphate dioctadec-11-enoyl + CMP | cytosol | 2.7.8.5 | CDB02396.1 | -
Lysophospholipase L2 (2-acylglycerophosphotidate, n-C18:0) | 2-octadecanoyl-sn-glycerol 3-phosphate + H2O <-> ocdca + 2 H+ + Glycerol-3-phosphate | cytosol | 3.1.1.5 | CDB03000.1 | -
Lysophospholipase L1 (2-acylglycerophosphotidate, n-C18:0) (periplasm) | 1-octadecanoyl-sn-glycerol 3-phosphate + H2O <-> H+ + Glycerol-3-phosphate + ocdca | cytosol | 3.1.1.5 | CDB03000.1 | -
isohexadecanoyl-CDPdiacylglycerol:sn-glycerol-3-phosphate 3-phosphatidyltransferase | Glycerol-3-phosphate + CDP-1,2-diisohexadecanoylglycerol <-> Diisohexadecanoylphosphatidylglycerophosphate + CMP | cytosol | 2.7.8.5 | CDB02396.1 | -
Lysophospholipase L2 (2-acylglycerophosphotidate, n-C16:1) | 2-hexadec-9-enoyl-sn-glycerol 3-phosphate + H2O <-> 2 H+ + Glycerol-3-phosphate + hexadecenoate | cytosol | 3.1.1.5 | CDB03000.1 | -
glycerol-3-phosphate acyltransferase (C12:0) | Glycerol-3-phosphate + Dodecanoyl-ACP -> ACP + 1-dodecanoyl-sn-glycerol 3-phosphate | cytosol | 2.3.1.15 | CDB03161.1 or CDB03262.1 | -
acyl-[acyl-carrier-protein] synthetase  (n-C16:1) | ATP + ACP + hexadecenoate -> Hexadecenoyl-ACP + PPi + AMP + 2 H+ | cytosol | 6.2.1.20 | CDB03161.1 or CDB03262.1 | -
laurate-[acyl-carrier-protein] ligase | ATP + ddca + ACP -> PPi + AMP + H+ + Dodecanoyl-ACP | cytosol | 6.2.1.20 | CDB03161.1 or CDB03262.1 | -
acyl-[acyl-carrier-protein] synthetase  (n-C14:1) | ATP + ACP + tetradecenoate -> PPi + AMP + 2 H+ + Tetradecenoyl-ACP | cytosol | 6.2.1.20 | CDB03161.1 or CDB03262.1 | -
glycerol-3-phosphate acyltransferase (C14:1) | Tetradecenoyl-ACP + 2 H+ + Glycerol-3-phosphate -> ACP + 1-tetradec-7-enoyl-sn-glycerol 3-phosphate | cytosol | 2.3.1.15 | CDB03161.1 or CDB03262.1 | -
Lysophospholipase L1 (2-acylglycerophosphotidate, n-C14:1) (periplasm) | 1-tetradec-7-enoyl-sn-glycerol 3-phosphate + H2O -> tetradecenoate + 2 H+ + Glycerol-3-phosphate | cytosol | 3.1.1.5 | CDB03000.1 | -
Phosphatidylglycerol synthase (n-C18:0) | Glycerol-3-phosphate + CDP-1,2-dioctadecanoylglycerol <-> Phosphatidylglycerophosphate dioctadecanoyl + CMP | cytosol | 2.7.8.5 | CDB02396.1 | -
phosphatidylglycerol phosphate phosphatase (n-C18:0) | H2O + Phosphatidylglycerophosphate dioctadecanoyl -> Phosphate + H+ + Phosphatidylglycerol dioctadecanoyl | cytosol | 3.1.3.27 | - | -
stearoyl-cardiolipin synthase | 2 Phosphatidylglycerol dioctadecanoyl -> Glycerol + Stearoylcardiolipin (B. subtilis) | cytosol | - | - | -
Lysophospholipase L2 (2-acylglycerophosphotidate, n-C16:0) | 2-hexadecanoyl-sn-glycerol 3-phosphate + H2O <-> 2 H+ + Glycerol-3-phosphate + Palmitate | cytosol | 3.1.1.5 | CDB03000.1 | -
Phosphatidylglycerol synthase (n-C14:1) | Glycerol-3-phosphate + CDP-1,2-ditetradec-7-enoylglycerol <-> Phosphatidylglycerophosphate ditetradec-7-enoyl + CMP | cytosol | 2.7.8.5 | CDB02396.1 | -
Lysophospholipase L2 (2-acylglycerophosphotidate, n-C14:0) | 2-tetradecanoyl-sn-glycerol 3-phosphate + H2O <-> 2 H+ + Glycerol-3-phosphate + Myristic acid | cytosol | 3.1.1.5 | CDB03000.1 | -
Glycerophosphodiester phosphodiesterase (Glycerophosphoserine) | Glycerophosphoserine + H2O <-> L-Serine + H+ + Glycerol-3-phosphate | cytosol | 3.1.4.46 | CDB03494.1 | -
Phosphatidylserine syntase (n-C18:0) | L-Serine + CDP-1,2-dioctadecanoylglycerol -> CMP + 2 H+ + phosphatidylserine dioctadecanoyl | cytosol | 2.7.8.8 | - | -
Phosphatidylserine decarboxylase (n-C18:0) | phosphatidylserine dioctadecanoyl + 2 H+ -> CO2 + phosphatidylethanolamine dioctadecanoyl | cytosol | 4.1.1.65 | - | -
anteisoheptadecanoyl-CDPdiacylglycerol:sn-glycerol-3-phosphate 3-phosphatidyltransferase | Glycerol-3-phosphate + CDP-1,2-dianteisoheptadecanoylglycerol <-> Dianteisoheptadecanoylphosphatidylglycerophosphate + CMP | cytosol | 2.7.8.5 | CDB02396.1 | -
Phosphatidylglycerol synthase (n-C14:0) | CDP-1,2-ditetradecanoylglycerol + Glycerol-3-phosphate <-> Phosphatidylglycerophosphate ditetradecanoyl + CMP | cytosol | 2.7.8.5 | CDB02396.1 | -
isoheptadecanoyl-CDPdiacylglycerol:sn-glycerol-3-phosphate 3-phosphatidyltransferase | CDP-1,2-diisoheptadecanoylglycerol + Glycerol-3-phosphate <-> Diisoheptadecanoylphosphatidylglycerophosphate + CMP | cytosol | 2.7.8.5 | CDB02396.1 | -
glycerol-3-phosphate acyltransferase (C16:0) | Palmitoyl-ACP + 2 H+ + Glycerol-3-phosphate -> ACP + 1-hexadecanoyl-sn-glycerol 3-phosphate | cytosol | 2.3.1.15 | CDB03161.1 or CDB03262.1 | -
Lysophospholipase L1 (2-acylglycerophosphotidate, n-C16:1) (periplasm) | 1-hexadec-9-enoyl-sn-glycerol 3-phosphate + H2O <-> 2 H+ + Glycerol-3-phosphate + hexadecenoate | cytosol | 3.1.1.5 | CDB03000.1 | -
isotetradecanoyl-CDPdiacylglycerol:sn-glycerol-3-phosphate 3-phosphatidyltransferase | Glycerol-3-phosphate + CDP-1,2-diisotetradecanoylglycerol <-> Diisotetradecanoylphosphatidylglycerophosphate + CMP | cytosol | 2.7.8.5 | CDB02396.1 | -
Lysophospholipase L1 (2-acylglycerophosphotidate, n-C14:0) (periplasm) | H2O + 1-tetradecanoyl-sn-glycerol 3-phosphate <-> H+ + Glycerol-3-phosphate + Myristic acid | cytosol | 3.1.1.5 | CDB03000.1 | -
Phosphatidylglycerol synthase (n-C12:0) | Glycerol-3-phosphate + CDP-1,2-didodecanoylglycerol <-> Phosphatidylglycerophosphate didodecanoyl + CMP | cytosol | 2.7.8.5 | CDB02396.1 | -
Phosphatidylglycerol synthase (n-C16:1) | Glycerol-3-phosphate + CDP-1,2-dihexadec-9-enoylglycerol <-> Phosphatidylglycerophosphate dihexadec-9-enoyl + CMP | cytosol | 2.7.8.5 | CDB02396.1 | -
Lysophospholipase L2 (2-acylglycerophosphoethanolamine, n-C14:0) | 2-Acyl-sn-glycero-3-phosphoethanolamine tetradecanoyl + H2O <-> Myristic acid + H+ + Glycerophosphoethanolamine | cytosol | 3.1.1.5 | CDB03000.1 | -
Lysophospholipase L2 (2-acylglycerophosphoethanolamine, n-C18:1) | 2-Acyl-sn-glycero-3-phosphoethanolamine octadec-11-enoyl + H2O <-> H+ + Glycerophosphoethanolamine + octadecenoate | cytosol | 3.1.1.5 | CDB03000.1 | -
Lysophospholipase L2 (2-acylglycerophosphoethanolamine, n-C18:0) | 2-Acyl-sn-glycero-3-phosphoethanolamine (n-C18:0) + H2O <-> H+ + Glycerophosphoethanolamine + ocdca | cytosol | 3.1.1.5 | CDB03000.1 | -
Lysophospholipase L1 (2-acylglycerophosphoethanolamine, n-C14:0) (periplasm) | 1-Acyl-sn-glycero-3-phosphoethanolamine tetradecanoyl + H2O <-> H+ + Glycerophosphoethanolamine + Myristic acid | cytosol | 3.1.1.5 | CDB03000.1 | -
Lysophospholipase L1 (2-acylglycerophosphoethanolamine, n-C12:0) (periplasm) | 1-Acyl-sn-glycero-3-phosphoethanolamine dodecanoyl + H2O <-> H+ + Glycerophosphoethanolamine + ddca | cytosol | 3.1.1.5 | CDB03000.1 | -
Lysophospholipase L1 (2-acylglycerophosphoethanolamine, n-C16:0) (periplasm) | 1-Acyl-sn-glycero-3-phosphoethanolamine hexadecanoyl + H2O <-> H+ + Palmitate + Glycerophosphoethanolamine | cytosol | 3.1.1.5 | CDB03000.1 | -
Lysophospholipase L1 (2-acylglycerophosphoglycerol, n-C16:0) (periplasm) | 1-Acyl-sn-glycero-3-phosphoglycerol hexadecanoyl + H2O <-> H+ + Palmitate + Glycerophosphoglycerol | cytosol | 3.1.1.5 | CDB03000.1 | -
Lysophospholipase L2 (2-acylglycerophosphoglycerol, n-C16:0) | 2-Acyl-sn-glycero-3-phosphoglycerol hexadecanoyl + H2O <-> H+ + Palmitate + Glycerophosphoglycerol | cytosol | 3.1.1.5 | CDB03000.1 | -
Glycerophosphodiester phosphodiesterase (Glycerophosphoglycerol) | Glycerophosphoglycerol + H2O -> Glycerol + H+ + Glycerol-3-phosphate | cytosol | 3.1.4.46 | CDB03494.1 | -
Lysophospholipase L1 (2-acylglycerophosphoglycerol, n-C16:1) (periplasm) | 1-Acyl-sn-glycero-3-phosphoglycerol hexadec-9-enoyl + H2O <-> H+ + Glycerophosphoglycerol + hexadecenoate | cytosol | 3.1.1.5 | CDB03000.1 | -
Lysophospholipase L2 (2-acylglycerophosphoglycerol, n-C12:0) | 2-Acyl-sn-glycero-3-phosphoglycerol dodecanoyl + H2O <-> H+ + ddca + Glycerophosphoglycerol | cytosol | 3.1.1.5 | CDB03000.1 | -
Lysophospholipase L1 (2-acylglycerophosphoglycerol, n-C12:0) (periplasm) | 1-Acyl-sn-glycero-3-phosphoglycerol dodecanoyl + H2O <-> H+ + ddca + Glycerophosphoglycerol | cytosol | 3.1.1.5 | CDB03000.1 | -
Lysophospholipase L1 (2-acylglycerophosphoglycerol, n-C18:0) (periplasm) | 1-Acyl-sn-glycero-3-phosphoglycerol octadecanoyl + H2O <-> H+ + ocdca + Glycerophosphoglycerol | cytosol | 3.1.1.5 | CDB03000.1 | -
Lysophospholipase L2 (2-acylglycerophosphoglycerol, n-C18:0) | 2-Acyl-sn-glycero-3-phosphoglycerol octadecanoyl + H2O <-> H+ + ocdca + Glycerophosphoglycerol | cytosol | 3.1.1.5 | CDB03000.1 | -
Lysophospholipase L1 (2-acylglycerophosphoglycerol, n-C14:1) (periplasm) | 1-Acyl-sn-glycero-3-phosphoglycerol tetradec-7-enoyl + H2O <-> H+ + Glycerophosphoglycerol + tetradecenoate | cytosol | 3.1.1.5 | CDB03000.1 | -
Lysophospholipase L2 (2-acylglycerophosphoglycerol, n-C14:0) | 2-Acyl-sn-glycero-3-phosphoglycerol tetradecanoyl + H2O <-> H+ + Glycerophosphoglycerol + Myristic acid | cytosol | 3.1.1.5 | CDB03000.1 | -
Lysophospholipase L2 (2-acylglycerophosphoglycerol, n-C18:1) | 2-Acyl-sn-glycero-3-phosphoglycerol octadec-11-enoyl + H2O <-> H+ + Glycerophosphoglycerol + octadecenoate | cytosol | 3.1.1.5 | CDB03000.1 | -
Lysophospholipase L1 (2-acylglycerophosphoglycerol, n-C14:0) (periplasm) | 1-Acyl-sn-glycero-3-phosphoglycerol tetradecanoyl + H2O <-> H+ + Glycerophosphoglycerol + Myristic acid | cytosol | 3.1.1.5 | CDB03000.1 | -
Lysophospholipase L1 (2-acylglycerophosphoglycerol, n-C18:1) (periplasm) | 1-Acyl-sn-glycero-3-phosphoglycerol octadec-11-enoyl + H2O <-> H+ + Glycerophosphoglycerol + octadecenoate | cytosol | 3.1.1.5 | CDB03000.1 | -
Lysophospholipase L2 (2-acylglycerophosphoglycerol, n-C16:1) | 2-Acyl-sn-glycero-3-phosphoglycerol hexadec-9-enoyl + H2O <-> H+ + Glycerophosphoglycerol + hexadecenoate | cytosol | 3.1.1.5 | CDB03000.1 | -
fatty-acid--CoA ligase (hexadecenoate), peroxisomal | ATP + CoA + hexadecenoate -> Hexadecenoyl-CoA + PPi + AMP | cytosol | - | CDB02249.1 or CDB02984.1 or CDB03051.1 | -
Lysophospholipase L2 (2-acylglycerophosphoethanolamine, n-C16:1) | 2-Acyl-sn-glycero-3-phosphoethanolamine hexadec-9-enoyl + H2O <-> H+ + Glycerophosphoethanolamine + hexadecenoate | cytosol | 3.1.1.5 | CDB03000.1 | -
Lysophospholipase L1 (2-acylglycerophosphoethanolamine, n-C14:1) (periplasm) | 1-Acyl-sn-glycero-3-phosphoethanolamine tetradec-7-enoyl + H2O <-> H+ + Glycerophosphoethanolamine + tetradecenoate | cytosol | 3.1.1.5 | CDB03000.1 | -
fatty-acid--CoA ligase (octadecenoate) | ATP + CoA + octadecenoate -> Octadecenoyl-CoA + PPi + AMP | cytosol | - | CDB02249.1 or CDB02984.1 or CDB03051.1 | -
1-tetradecanoyl-sn-glycerol 3-phosphate O-acyltransferase (n-C14:0) | Myristoyl-ACP + 1-tetradecanoyl-sn-glycerol 3-phosphate + H+ -> ACP + 1,2-ditetradecanoyl-sn-glycerol 3-phosphate | cytosol | 2.3.1.51 | CDB02791.1 | -
CDP-diacylglycerol synthetase (n-C14:0) | CTP + 1,2-ditetradecanoyl-sn-glycerol 3-phosphate -> PPi + H+ + CDP-1,2-ditetradecanoylglycerol | cytosol | 2.7.7.41 | CDB02710.1 | -
isohexadecanoyl-phosphatidate cytidylyltransferase | 1,2-diisohexadecanoyl-sn-glycerol 3-phosphate + CTP -> CDP-1,2-diisohexadecanoylglycerol + PPi + H+ | cytosol | 2.7.7.41 | CDB02710.1 | -
12-methyl-3-hydroxy-tetra-decanoyl-ACP hydro-lyase | 12-methyl-3-hydroxy-tetra-decanoyl-ACP <-> 12-methyl-trans-tetra-dec-2-enoyl-ACP + H2O | cytosol | 4.2.1.0 | CDB03267.1 | -
Lactose galactohydrolase | LACT + H2O <-> D-Glucose + Galactose | cytosol | 3.2.1.108, 3.2.1.23 | CDB03536.1 | -
CDP-diacylglycerol synthetase (n-C14:1) | 1,2-ditetradec-7-enoyl-sn-glycerol 3-phosphate + CTP -> CDP-1,2-ditetradec-7-enoylglycerol + PPi + H+ | cytosol | 2.7.7.41 | CDB02710.1 | -
O3-acetyl-L-serine:thiosulfate 2-amino-2-carboxyethyltransferase (reducing, L-cysteine-forming) | H2S2O3 + O-Acetyl-L-serine + trdrd -> Acetate + Sulfite + H+ + L-Cysteine + trdox | cytosol | 2.5.1.47, 2.5.1.49 | CDB02526.1 or CDB02793.1 or CDB03541.1 or CDB03540.1 | -
7-methyl-3-hydroxy-octanoyl-ACP hydro-lyase | 7-methyl-3-hydroxy-octanoyl-ACP <-> 7-methyl-trans-oct-2-enoyl-ACP + H2O | cytosol | 4.2.1.0 | CDB03267.1 | -